Path2Models BMID000000141229: Novobiocin biosynthesis
Organism: Xylella fastidiosa (strain M12)
2 reactions and 4 genes.
The model assigns no subsystems; reactions are grouped by the KEGG pathway of their KEGG reaction, so a group may be only a fragment of its pathway. Arrows are two-way because the pipeline did not curate directions.

1. L-tyrosine:2-oxoglutarate aminotransferase, EC 2.6.1.1, 2.6.1.5, 2.6.1.57, 2.6.1.9
   2-oxoglutarate + L-tyrosine zwitterion <=> 3-(4-hydroxyphenyl)pyruvate + L-glutamate  (intracellular)
   Genes: Xfasm12_1418 or Xfasm12_0030

2. Prephenate:NAD+ oxidoreductase(decarboxylating), EC 1.3.1.12, 1.3.1.43, 1.3.1.52
   prephenate + NAD(+) <=> NADH(2-) + CO(2) + 3-(4-hydroxyphenyl)pyruvate  (intracellular)
   Genes: Xfasm12_1510 or MetaCyc_GH0D_1544_MONOMER

Genes: Xfasm12_1418, Xfasm12_0030, Xfasm12_1510, MetaCyc_GH0D_1544_MONOMER